Transport, extracellular in Bacillus nealsonii AAU1 (part 1 of 2)
Subsystem of AGORA 1.03 Bacillus nealsonii AAU1, a genome-scale metabolic model of Bacillus nealsonii AAU1. It holds 197 reactions and 248 genes.

1. 1,2 diacylglycerol transport (extracellular to cytoplasm, n-C18:0) (12DGR180ti)
   1,2-Diacyl-sn-glycerol (dioctadecanoyl, n-C18:0) [extracellular space] → 1,2-Diacyl-sn-glycerol (dioctadecanoyl, n-C18:0) [cytosol]

2. S-Propane-1,2-diol facilitated transport (12PPDt)
   (S)-propane-1,2-diol [extracellular space] ⇌ (S)-propane-1,2-diol [cytosol]

3. meso-2,6-Diaminoheptanedioate transport via proton symport, reversible (26DAPt2r)
   meso-2,6-Diaminoheptanedioate [extracellular space] + proton [extracellular space] ⇌ meso-2,6-Diaminoheptanedioate [cytosol] + proton [cytosol]

4. 3-Hydroxyphenylacetate transport in via proton symport reversible (33HPHACt2r)
   3-Hydroxyphenylacetate [extracellular space] + proton [extracellular space] ⇌ 3-Hydroxyphenylacetate [cytosol] + proton [cytosol]

5. (3,4-dihydroxyphenyl)acetate transport in via proton symport reversible (34DHPHAt2r)
   (3,4-dihydroxyphenyl)acetate [extracellular space] + proton [extracellular space] ⇌ (3,4-dihydroxyphenyl)acetate [cytosol] + proton [cytosol]

6. L-Dopa transport in via proton symport (34DHPHEt2)
   L-dopa [extracellular space] + proton [extracellular space] → L-dopa [cytosol] + proton [cytosol]

7. 4-aminobenzoic acid transport via proton symport (4ABZt2)
   4-Aminobenzoate [extracellular space] + proton [extracellular space] → 4-Aminobenzoate [cytosol] + proton [cytosol]

8. 4-Hydroxybenzoate transport via proton symport (4HBZt2)
   4-hydroxybenzoate [extracellular space] + proton [extracellular space] ⇌ 4-hydroxybenzoate [cytosol] + proton [cytosol]

9. (4-hydroxyphenyl)acetaldehyde transport in via proton symport reversible (4HOXPACDt2r)
   (4-hydroxyphenyl)acetaldehyde [extracellular space] + proton [extracellular space] ⇌ (4-hydroxyphenyl)acetaldehyde [cytosol] + proton [cytosol]

10. L-Dopa transport in via proton symport (5HTRPt2)
   5-hydroxy-L-tryptophan [extracellular space] + proton [extracellular space] → 5-hydroxy-L-tryptophan [cytosol] + proton [cytosol]

11. Acetaldehyde Reversible Transport (ACALDt)
   acetaldehyde [extracellular space] ⇌ acetaldehyde [cytosol]

12. acgam[c] transport via proton symport (ACGAMtr2)
   N-acetyl-D-glucosamine [extracellular space] + proton [extracellular space] ⇌ N-acetyl-D-glucosamine [cytosol] + proton [cytosol]

13. N-Acetyl-D-glucosamine transport via PEP:Pyr PTS (ACGApts)
   N-acetyl-D-glucosamine [extracellular space] + Phosphoenolpyruvate [cytosol] → N-acetyl-D-glucosamine 6-phosphate(2-) [cytosol] + pyruvate [cytosol]
   Genes: (g.31084.CDS.649 or g.31084.CDS.578) and g.31084.CDS.926 and g.31084.CDS.3199 and g.31084.CDS.3199

14. acetate transporter (ACtr)
   acetate [extracellular space] ⇌ acetate [cytosol]

15. Adenosine Transport Cnt3 (ADNCNT3tc)
   Adenosine [extracellular space] + proton [extracellular space] ⇌ Adenosine [cytosol] + proton [cytosol]
   Genes: g.31084.CDS.1706 or g.31084.CDS.1759

16. Adenosylcobalamin transport via ABC system (ADOCBLabc)
   Adenosylcobalamin [extracellular space] + ATP [cytosol] + Water [cytosol] → Adenosylcobalamin [cytosol] + ADP [cytosol] + proton [cytosol] + hydrogenphosphate [cytosol]
   Genes: g.31084.CDS.528 and g.31084.CDS.301 and g.31084.CDS.349

17. 2-oxoglutarate reversible transport via symport (AKGt2r)
   2-Oxoglutarate [extracellular space] + proton [extracellular space] ⇌ 2-Oxoglutarate [cytosol] + proton [cytosol]
   Genes: g.31084.CDS.535

18. L-alanyl-L-aspartate transport via ABC system (ALAASPabc)
   L-alanyl-L-aspartate [extracellular space] + ATP [cytosol] + Water [cytosol] → ADP [cytosol] + L-alanyl-L-aspartate [cytosol] + proton [cytosol] + hydrogenphosphate [cytosol]
   Genes: (g.31084.CDS.3088 or g.31084.CDS.3322 or g.31084.CDS.3641 or g.31084.CDS.2229 or g.31084.CDS.3183 or g.31084.CDS.2580 or g.31084.CDS.4889 or g.31084.CDS.819 or g.31084.CDS.1313 or g.31084.CDS.700 or g.31084.CDS.3654) or (g.31084.CDS.1356 or g.31084.CDS.4823 or g.31084.CDS.439 or g.31084.CDS.555) or (g.31084.CDS.3899 or g.31084.CDS.1580 or g.31084.CDS.3650 or g.31084.CDS.220 or g.31084.CDS.985 or g.31084.CDS.4163 or g.31084.CDS.3474 or g.31084.CDS.4530 or g.31084.CDS.2693 or g.31084.CDS.928) or g.31084.CDS.3853 or (g.31084.CDS.99 or g.31084.CDS.237 or g.31084.CDS.4042 or g.31084.CDS.3935 or g.31084.CDS.1743 or g.31084.CDS.2890 or g.31084.CDS.3632 or g.31084.CDS.729)

19. L-alanyl-L-glutamine transport via ABC system (ALAGLNabc)
   L-alanyl-L-glutamine [extracellular space] + ATP [cytosol] + Water [cytosol] → ADP [cytosol] + L-alanyl-L-glutamine [cytosol] + proton [cytosol] + hydrogenphosphate [cytosol]
   Genes: (g.31084.CDS.2580 or g.31084.CDS.4889 or g.31084.CDS.3641 or g.31084.CDS.2229 or g.31084.CDS.3183 or g.31084.CDS.3322 or g.31084.CDS.3088 or g.31084.CDS.3654 or g.31084.CDS.700 or g.31084.CDS.1313 or g.31084.CDS.819) or (g.31084.CDS.555 or g.31084.CDS.439 or g.31084.CDS.1356 or g.31084.CDS.4823) or (g.31084.CDS.3899 or g.31084.CDS.1580 or g.31084.CDS.3650 or g.31084.CDS.220 or g.31084.CDS.985 or g.31084.CDS.4163 or g.31084.CDS.3474 or g.31084.CDS.4530 or g.31084.CDS.2693 or g.31084.CDS.928) or g.31084.CDS.3853 or (g.31084.CDS.237 or g.31084.CDS.99 or g.31084.CDS.3935 or g.31084.CDS.4042 or g.31084.CDS.2890 or g.31084.CDS.1743 or g.31084.CDS.3632 or g.31084.CDS.729)

20. L-alanyl-L-glutamate transport via ABC system (ALAGLUabc)
   L-alanyl-L-glutamate [extracellular space] + ATP [cytosol] + Water [cytosol] → ADP [cytosol] + L-alanyl-L-glutamate [cytosol] + proton [cytosol] + hydrogenphosphate [cytosol]
   Genes: (g.31084.CDS.2229 or g.31084.CDS.3641 or g.31084.CDS.3183 or g.31084.CDS.2580 or g.31084.CDS.4889 or g.31084.CDS.3088 or g.31084.CDS.3322 or g.31084.CDS.3654 or g.31084.CDS.819 or g.31084.CDS.1313 or g.31084.CDS.700) or (g.31084.CDS.555 or g.31084.CDS.4823 or g.31084.CDS.1356 or g.31084.CDS.439) or (g.31084.CDS.3474 or g.31084.CDS.4163 or g.31084.CDS.928 or g.31084.CDS.2693 or g.31084.CDS.4530 or g.31084.CDS.985 or g.31084.CDS.3650 or g.31084.CDS.1580 or g.31084.CDS.220 or g.31084.CDS.3899) or g.31084.CDS.3853 or (g.31084.CDS.2890 or g.31084.CDS.1743 or g.31084.CDS.99 or g.31084.CDS.237 or g.31084.CDS.3935 or g.31084.CDS.4042 or g.31084.CDS.729 or g.31084.CDS.3632)

21. L-alanylglycine transport via ABC system (ALAGLYabc)
   L-alanylglycine [extracellular space] + ATP [cytosol] + Water [cytosol] → ADP [cytosol] + L-alanylglycine [cytosol] + proton [cytosol] + hydrogenphosphate [cytosol]
   Genes: (g.31084.CDS.3654 or g.31084.CDS.700 or g.31084.CDS.1313 or g.31084.CDS.819 or g.31084.CDS.2580 or g.31084.CDS.4889 or g.31084.CDS.3641 or g.31084.CDS.2229 or g.31084.CDS.3183 or g.31084.CDS.3322 or g.31084.CDS.3088) or (g.31084.CDS.555 or g.31084.CDS.439 or g.31084.CDS.1356 or g.31084.CDS.4823) or (g.31084.CDS.985 or g.31084.CDS.4163 or g.31084.CDS.3474 or g.31084.CDS.4530 or g.31084.CDS.2693 or g.31084.CDS.928 or g.31084.CDS.3899 or g.31084.CDS.3650 or g.31084.CDS.1580 or g.31084.CDS.220) or g.31084.CDS.3853 or (g.31084.CDS.3632 or g.31084.CDS.729 or g.31084.CDS.237 or g.31084.CDS.99 or g.31084.CDS.4042 or g.31084.CDS.3935 or g.31084.CDS.1743 or g.31084.CDS.2890)

22. L-alanyl-L-histidine transport via ABC system (ALAHISabc)
   L-alanyl-L-histidine [extracellular space] + ATP [cytosol] + Water [cytosol] → ADP [cytosol] + L-alanyl-L-histidine [cytosol] + proton [cytosol] + hydrogenphosphate [cytosol]
   Genes: (g.31084.CDS.819 or g.31084.CDS.1313 or g.31084.CDS.700 or g.31084.CDS.3654 or g.31084.CDS.3088 or g.31084.CDS.3322 or g.31084.CDS.3641 or g.31084.CDS.2229 or g.31084.CDS.3183 or g.31084.CDS.2580 or g.31084.CDS.4889) or (g.31084.CDS.439 or g.31084.CDS.1356 or g.31084.CDS.4823 or g.31084.CDS.555) or (g.31084.CDS.3899 or g.31084.CDS.1580 or g.31084.CDS.3650 or g.31084.CDS.220 or g.31084.CDS.985 or g.31084.CDS.3474 or g.31084.CDS.4163 or g.31084.CDS.928 or g.31084.CDS.2693 or g.31084.CDS.4530) or g.31084.CDS.3853 or (g.31084.CDS.729 or g.31084.CDS.3632 or g.31084.CDS.1743 or g.31084.CDS.2890 or g.31084.CDS.3935 or g.31084.CDS.4042 or g.31084.CDS.99 or g.31084.CDS.237)

23. L-alanyl-L-leucine transport via ABC system (ALALEUabc)
   L-alanyl-L-leucine [extracellular space] + ATP [cytosol] + Water [cytosol] → ADP [cytosol] + L-alanyl-L-leucine [cytosol] + proton [cytosol] + hydrogenphosphate [cytosol]
   Genes: (g.31084.CDS.819 or g.31084.CDS.700 or g.31084.CDS.1313 or g.31084.CDS.3654 or g.31084.CDS.3088 or g.31084.CDS.3322 or g.31084.CDS.3641 or g.31084.CDS.2229 or g.31084.CDS.3183 or g.31084.CDS.2580 or g.31084.CDS.4889) or (g.31084.CDS.555 or g.31084.CDS.439 or g.31084.CDS.1356 or g.31084.CDS.4823) or (g.31084.CDS.928 or g.31084.CDS.2693 or g.31084.CDS.4530 or g.31084.CDS.3474 or g.31084.CDS.4163 or g.31084.CDS.985 or g.31084.CDS.220 or g.31084.CDS.3650 or g.31084.CDS.1580 or g.31084.CDS.3899) or g.31084.CDS.3853 or (g.31084.CDS.3632 or g.31084.CDS.729 or g.31084.CDS.3935 or g.31084.CDS.4042 or g.31084.CDS.237 or g.31084.CDS.99 or g.31084.CDS.2890 or g.31084.CDS.1743)

24. L-alanyl-L-threonine transport via ABC system (ALATHRabc)
   L-alanyl-L-threonine [extracellular space] + ATP [cytosol] + Water [cytosol] → ADP [cytosol] + L-alanyl-L-threonine [cytosol] + proton [cytosol] + hydrogenphosphate [cytosol]
   Genes: (g.31084.CDS.3654 or g.31084.CDS.1313 or g.31084.CDS.700 or g.31084.CDS.819 or g.31084.CDS.2580 or g.31084.CDS.4889 or g.31084.CDS.3641 or g.31084.CDS.2229 or g.31084.CDS.3183 or g.31084.CDS.3322 or g.31084.CDS.3088) or (g.31084.CDS.4823 or g.31084.CDS.1356 or g.31084.CDS.439 or g.31084.CDS.555) or (g.31084.CDS.3899 or g.31084.CDS.220 or g.31084.CDS.1580 or g.31084.CDS.3650 or g.31084.CDS.985 or g.31084.CDS.928 or g.31084.CDS.4530 or g.31084.CDS.2693 or g.31084.CDS.3474 or g.31084.CDS.4163) or g.31084.CDS.3853 or (g.31084.CDS.3632 or g.31084.CDS.729 or g.31084.CDS.237 or g.31084.CDS.99 or g.31084.CDS.3935 or g.31084.CDS.4042 or g.31084.CDS.1743 or g.31084.CDS.2890)

25. L-Alanine Reversible Transport via Proton Symport (ALAt2r)
   L-alanine [extracellular space] + proton [extracellular space] ⇌ L-alanine [cytosol] + proton [cytosol]

26. Allatoin transport in via proton symport (ALLTNt2r)
   Allantoin [extracellular space] + proton [extracellular space] ⇌ Allantoin [cytosol] + proton [cytosol]
   Genes: g.31084.CDS.1213

27. arbutin transport via PEP:Pyr PTS (ARBTpts)
   Arbutin [extracellular space] + Phosphoenolpyruvate [cytosol] → Arbutin 6-phosphate [cytosol] + pyruvate [cytosol]
   Genes: g.31084.CDS.926 and (g.31084.CDS.3673 or g.31084.CDS.1672 or g.31084.CDS.3737 or g.31084.CDS.3651 or g.31084.CDS.1582) and (g.31084.CDS.649 or g.31084.CDS.578) and (g.31084.CDS.1582 or g.31084.CDS.3651 or g.31084.CDS.3737 or g.31084.CDS.1672 or g.31084.CDS.3673) and (g.31084.CDS.3673 or g.31084.CDS.1582 or g.31084.CDS.3651 or g.31084.CDS.3737 or g.31084.CDS.1672)

28. L-arabinose transport via ABC system (ARBabc), EC 3.6.3.17
   L-arabinose [extracellular space] + ATP [cytosol] + Water [cytosol] → ADP [cytosol] + L-arabinose [cytosol] + proton [cytosol] + hydrogenphosphate [cytosol]
   Genes: ((g.31084.CDS.1645 or g.31084.CDS.4281) and (g.31084.CDS.5092 or g.31084.CDS.4554 or g.31084.CDS.1458) and (g.31084.CDS.4448 or g.31084.CDS.1771)) or g.31084.CDS.1986 or g.31084.CDS.2132 or (unknown gene and g.31084.CDS.2366 and g.31084.CDS.2389) or g.31084.CDS.2980

29. L arginine transport in via proton symport (ARGt2)
   L-argininium(1+) [extracellular space] + proton [extracellular space] → L-argininium(1+) [cytosol] + proton [cytosol]

30. Y+Lat2 Utilized Transport (r1667)
   L-argininium(1+) [extracellular space] + Ornithine [cytosol] ⇌ L-argininium(1+) [cytosol] + Ornithine [extracellular space]
   Genes: g.31084.CDS.3259 or g.31084.CDS.3551

31. arsenobetaine transport in via ABC system (ARSENBabc)
   Arsenobetaine [extracellular space] + ATP [cytosol] + Water [cytosol] → ADP [cytosol] + Arsenobetaine [cytosol] + proton [cytosol] + hydrogenphosphate [cytosol]
   Genes: (g.31084.CDS.4104 or g.31084.CDS.93 or g.31084.CDS.2449) and (g.31084.CDS.58 or g.31084.CDS.4623) and (g.31084.CDS.4385 or g.31084.CDS.408)

32. arsenobetaine transport in via proton symport (ARSENBt2)
   Arsenobetaine [extracellular space] + proton [extracellular space] ⇌ Arsenobetaine [cytosol] + proton [cytosol]
   Genes: g.31084.CDS.252 or g.31084.CDS.374

33. L-asparagine reversible transport via proton symport (ASNt2r)
   L-asparagine [extracellular space] + proton [extracellular space] ⇌ L-asparagine [cytosol] + proton [cytosol]

34. arsenite transport via diffusion (ASO3t)
   arsenite [extracellular space] ⇌ arsenite [cytosol]
   Genes: g.31084.CDS.3258 or g.31084.CDS.1150 or g.31084.CDS.4140

35. Arsenate transport via permease (ASO4t)
   arsenate [extracellular space] ⇌ arsenate [cytosol]
   Genes: g.31084.CDS.4140 or g.31084.CDS.1150 or g.31084.CDS.3258

36. L-aspartate transport via ABC system (ASPabc), EC 3.6.3.21
   L-aspartate(1-) [extracellular space] + ATP [cytosol] + Water [cytosol] → ADP [cytosol] + L-aspartate(1-) [cytosol] + proton [cytosol] + hydrogenphosphate [cytosol]
   Genes: unknown genes and g.31084.CDS.749 and unknown gene

37. L-aspartate reversible transport via proton symport (ASPt2r)
   L-aspartate(1-) [extracellular space] + proton [extracellular space] ⇌ L-aspartate(1-) [cytosol] + proton [cytosol]

38. Biotin transport via ABC system (BTNabc)
   ATP [cytosol] + Biotin [extracellular space] + Water [cytosol] → ADP [cytosol] + Biotin [cytosol] + proton [cytosol] + hydrogenphosphate [cytosol]
   Genes: g.31084.CDS.3680

39. butanesulfonate transport via ABC system (BUTSO3abc)
   ATP [cytosol] + butanesulfonate [extracellular space] + Water [cytosol] → ADP [cytosol] + butanesulfonate [cytosol] + proton [cytosol] + hydrogenphosphate [cytosol]
   Genes: g.31084.CDS.4671 and g.31084.CDS.4960 and g.31084.CDS.4561

40. Calcium transport via proton antiport, irreversible (CAt4i)
   calcium(2+) [extracellular space] + proton [cytosol] → calcium(2+) [cytosol] + proton [extracellular space]
   Genes: g.31084.CDS.1194

41. Cob(1)alamin transport via ABC system (CBL1abc), EC 3.6.3.33
   ATP [cytosol] + Cob(I)alamin [extracellular space] + Water [cytosol] → ADP [cytosol] + Cob(I)alamin [cytosol] + proton [cytosol] + hydrogenphosphate [cytosol]
   Genes: g.31084.CDS.301 and g.31084.CDS.528 and unknown gene and g.31084.CDS.349

42. Cob(II)alamin transport via ABC system (CBL2abc)
   ATP [cytosol] + Cob(II)alamin [extracellular space] + Water [cytosol] → ADP [cytosol] + Cob(II)alamin [cytosol] + proton [cytosol] + hydrogenphosphate [cytosol]
   Genes: g.31084.CDS.528 and g.31084.CDS.301 and g.31084.CDS.349

43. cadmium transport out via ABC system (CD2abc1), EC 3.6.3.3, 3.6.3.46
   ATP [cytosol] + Cadmium [cytosol] + Water [cytosol] → ADP [cytosol] + Cadmium [extracellular space] + proton [cytosol] + hydrogenphosphate [cytosol]
   Genes: g.31084.CDS.2377 or g.31084.CDS.4701 or g.31084.CDS.4609 or g.31084.CDS.2224 or g.31084.CDS.4726 or g.31084.CDS.1851 or g.31084.CDS.2731 or g.31084.CDS.1811 or g.31084.CDS.4178

44. cadmium transport out via antiport, reversible (CD2t6r)
   Cadmium [cytosol] + proton [extracellular space] + potassium [extracellular space] ⇌ Cadmium [extracellular space] + proton [cytosol] + potassium [cytosol]
   Genes: g.31084.CDS.4707 or g.31084.CDS.4584

45. potassium transport via uniport reversible (facilitated diffusion) (Kt1r)
   potassium [extracellular space] ⇌ potassium [cytosol]
   Genes: g.31084.CDS.2053 or g.31084.CDS.955 or g.31084.CDS.632

46. potassium proton antiporter irreversible (Kt3)
   proton [extracellular space] + potassium [cytosol] → proton [cytosol] + potassium [extracellular space]
   Genes: g.31084.CDS.249

47. Zinc transport out via antiport (ZN2t4)
   proton [extracellular space] + potassium [extracellular space] + Zinc [cytosol] ⇌ proton [cytosol] + potassium [cytosol] + Zinc [extracellular space]
   Genes: g.31084.CDS.4584 or g.31084.CDS.4707

48. zinc transport via ABC system (ZNabc), EC 3.6.3.5
   ATP [cytosol] + Water [cytosol] + Zinc [extracellular space] → ADP [cytosol] + proton [cytosol] + hydrogenphosphate [cytosol] + Zinc [cytosol]
   Genes: g.31084.CDS.160 and (g.31084.CDS.3612 or g.31084.CDS.4309 or g.31084.CDS.612) and g.31084.CDS.102

49. cellobiose transport via PEPPyr PTS (CELBpts)
   cellobiose [extracellular space] + Phosphoenolpyruvate [cytosol] → 6-Phospho-beta-D-glucosyl-(1,4)-D-glucose [cytosol] + pyruvate [cytosol]
   Genes: ((g.31084.CDS.1078 or g.31084.CDS.76 or g.31084.CDS.2992) and (g.31084.CDS.335 or g.31084.CDS.1180 or g.31084.CDS.229 or g.31084.CDS.434 or g.31084.CDS.2054)) or (g.31084.CDS.2701 or g.31084.CDS.363 or g.31084.CDS.2110 or g.31084.CDS.436)

50. L-cysteinylglycine transport via ABC system (CGLYabc)
   ATP [cytosol] + L-cysteinylglycine [extracellular space] + Water [cytosol] → ADP [cytosol] + L-cysteinylglycine [cytosol] + proton [cytosol] + hydrogenphosphate [cytosol]
   Genes: (g.31084.CDS.3322 or g.31084.CDS.3088 or g.31084.CDS.2580 or g.31084.CDS.4889 or g.31084.CDS.2229 or g.31084.CDS.3641 or g.31084.CDS.3183 or g.31084.CDS.700 or g.31084.CDS.1313 or g.31084.CDS.819 or g.31084.CDS.3654) or (g.31084.CDS.439 or g.31084.CDS.4823 or g.31084.CDS.1356 or g.31084.CDS.555) or (g.31084.CDS.3474 or g.31084.CDS.4163 or g.31084.CDS.928 or g.31084.CDS.2693 or g.31084.CDS.4530 or g.31084.CDS.985 or g.31084.CDS.3650 or g.31084.CDS.1580 or g.31084.CDS.220 or g.31084.CDS.3899) or g.31084.CDS.3853 or (g.31084.CDS.99 or g.31084.CDS.237 or g.31084.CDS.4042 or g.31084.CDS.3935 or g.31084.CDS.2890 or g.31084.CDS.1743 or g.31084.CDS.3632 or g.31084.CDS.729)

51. Chitobiose transport via ABC system (CHTBSabc)
   ATP [cytosol] + N,N-diacetylchitobiose [extracellular space] + Water [cytosol] → ADP [cytosol] + N,N-diacetylchitobiose [cytosol] + proton [cytosol] + hydrogenphosphate [cytosol]

52. CO2 Transporter via Diffusion (CO2t)
   carbon dioxide [extracellular space] ⇌ carbon dioxide [cytosol]
   Genes: unknown gene

53. cobalt transport in/out via permease (no H+) (COBALTt5)
   Co2+ [cytosol] ⇌ Co2+ [extracellular space]
   Genes: g.31084.CDS.1011 or g.31084.CDS.2115 or g.31084.CDS.1250

54. chromate transport out via proton antiport (CRO4t3)
   chromate [cytosol] + proton [extracellular space] ⇌ chromate [extracellular space] + proton [cytosol]
   Genes: g.31084.CDS.1728 or g.31084.CDS.1192

55. cytosine transport in via proton symport (CSNt2)
   cytosine [extracellular space] + proton [extracellular space] → cytosine [cytosol] + proton [cytosol]
   Genes: g.31084.CDS.1213

56. Crotono-betaine ABC transport (CTBTabc)
   ATP [cytosol] + crotonobetaine [extracellular space] + Water [cytosol] → ADP [cytosol] + crotonobetaine [cytosol] + proton [cytosol] + hydrogenphosphate [cytosol]
   Genes: (g.31084.CDS.408 or g.31084.CDS.4385) and (g.31084.CDS.2449 or g.31084.CDS.4104 or g.31084.CDS.93) and (g.31084.CDS.4623 or g.31084.CDS.58)

57. L-cysteine reversible transport via proton symport (CYSt2r)
   L-cysteine [extracellular space] + proton [extracellular space] ⇌ L-cysteine [cytosol] + proton [cytosol]

58. Cytidine Transport in via Proton Symport, Reversible (CYTDt2r)
   Cytidine [extracellular space] + proton [extracellular space] ⇌ Cytidine [cytosol] + proton [cytosol]
   Genes: g.31084.CDS.1759 or g.31084.CDS.1706

59. deoxyadenosine transport in via proton symport reversible (DADNt2r)
   2-deoxyadenosine [extracellular space] + proton [extracellular space] ⇌ 2-deoxyadenosine [cytosol] + proton [cytosol]
   Genes: (g.31084.CDS.1759 or g.31084.CDS.1706) and unknown gene

60. D-Alanine Transport via Proton Symport (DALAt2r)
   D-alanine [extracellular space] + proton [extracellular space] ⇌ D-alanine [cytosol] + proton [cytosol]
   Genes: (g.31084.CDS.445 or g.31084.CDS.684 or g.31084.CDS.624 or g.31084.CDS.719) or ((g.31084.CDS.684 or g.31084.CDS.445 or g.31084.CDS.719 or g.31084.CDS.624) and unknown gene)

61. deoxycytidine transport in via proton symport reversible (DCYTt2r)
   Deoxycytidine [extracellular space] + proton [extracellular space] ⇌ Deoxycytidine [cytosol] + proton [cytosol]
   Genes: g.31084.CDS.1759 or g.31084.CDS.1706

62. Dextrin uptake via ABC transporter (DEXTRINabc)
   ATP [cytosol] + Dextrin [extracellular space] + Water [cytosol] → ADP [cytosol] + Dextrin [cytosol] + proton [cytosol] + hydrogenphosphate [cytosol]

63. deoxyguanosine transport in via proton symport (DGSNt2)
   Deoxyguanosine [extracellular space] + proton [extracellular space] → Deoxyguanosine [cytosol] + proton [cytosol]
   Genes: g.31084.CDS.1759 or g.31084.CDS.1706

64. deoxyinosine transport in via proton symport (DINSt2)
   Deoxyinosine [extracellular space] + proton [extracellular space] → Deoxyinosine [cytosol] + proton [cytosol]
   Genes: g.31084.CDS.1759 or g.31084.CDS.1706

65. Dopamine transport out via proton symport (DOPAt2)
   dopaminium(1+) [cytosol] + proton [cytosol] → dopaminium(1+) [extracellular space] + proton [extracellular space]

66. d_Serine transport via proton symport (DSERt2r)
   proton [extracellular space] + D-serine [extracellular space] ⇌ proton [cytosol] + D-serine [cytosol]
   Genes: g.31084.CDS.719 or g.31084.CDS.624 or g.31084.CDS.445 or g.31084.CDS.684

67. deoxyuridine transport in via proton symport (DURIt2)
   Deoxyuridine [extracellular space] + proton [extracellular space] → Deoxyuridine [cytosol] + proton [cytosol]
   Genes: g.31084.CDS.1759 or g.31084.CDS.1706

68. ethanesulfonate transport via ABC system (ETHSO3abc)
   ATP [cytosol] + ethanesulfonate [extracellular space] + Water [cytosol] → ADP [cytosol] + ethanesulfonate [cytosol] + proton [cytosol] + hydrogenphosphate [cytosol]
   Genes: g.31084.CDS.4561 and g.31084.CDS.4671 and g.31084.CDS.4960

69. Ethanol Reversible Transport (ETOHt)
   ethanol [extracellular space] ⇌ ethanol [cytosol]

70. iron (II) transport via ABC system (FE2abc)
   ATP [cytosol] + Fe2+ [extracellular space] + Water [cytosol] → ADP [cytosol] + Fe2+ [cytosol] + proton [cytosol] + hydrogenphosphate [cytosol]
   Genes: g.31084.CDS.3144 or g.31084.CDS.1281

71. Fe2 NAD oxidoreductase (FE2DH)
   2 Fe2+ + proton + Nicotinamide adenine dinucleotide ⇌ 2 Fe3+ + Nicotinamide adenine dinucleotide - reduced  (cytosol)
   Genes: g.31084.CDS.569

72. iron (III) transport via ABC system (FE3abc), EC 3.6.3.30
   ATP [cytosol] + Fe3+ [extracellular space] + Water [cytosol] → ADP [cytosol] + Fe3+ [cytosol] + proton [cytosol] + hydrogenphosphate [cytosol]
   Genes: unknown gene

73. formate transport in via proton symport (FORt2r)
   Formate [extracellular space] + proton [extracellular space] ⇌ Formate [cytosol] + proton [cytosol]
   Genes: g.31084.CDS.3770 or g.31084.CDS.3132

74. D-fructose transport via PEP:Pyr PTS (FRUpts)
   D-Fructose [extracellular space] + Phosphoenolpyruvate [cytosol] → D-Fructose 1-phosphate [cytosol] + pyruvate [cytosol]
   Genes: g.31084.CDS.3678 and g.31084.CDS.926 and g.31084.CDS.3678 and (g.31084.CDS.649 or g.31084.CDS.578) and g.31084.CDS.3678

75. Galactitol transport via PEP:Pyr PTS (GALTpts)
   galactitol [extracellular space] + Phosphoenolpyruvate [cytosol] → Galactitol 1-phosphate [cytosol] + pyruvate [cytosol]
   Genes: (g.31084.CDS.2976 or g.31084.CDS.1945) and (g.31084.CDS.1553 or g.31084.CDS.2121) and g.31084.CDS.926 and (g.31084.CDS.2499 or g.31084.CDS.2023 or g.31084.CDS.1012) and (g.31084.CDS.649 or g.31084.CDS.578)

76. D-galactose transport via ABC system (GALabc), EC 3.6.3.17
   ATP [cytosol] + D-Galactose [extracellular space] + Water [cytosol] → ADP [cytosol] + D-Galactose [cytosol] + proton [cytosol] + hydrogenphosphate [cytosol]
   Genes: g.31084.CDS.2621 and unknown genes

77. D-glucosamine transport via PEP:Pyr PTS (GAMpts)
   D-Glucosamine [extracellular space] + Phosphoenolpyruvate [cytosol] → D-Glucosamine 6-phosphate [cytosol] + pyruvate [cytosol]
   Genes: (g.31084.CDS.649 or g.31084.CDS.578) and g.31084.CDS.926

78. gbbtn[c] ABC transport (GBBTNabc)
   ATP [cytosol] + gamma-butyrobetaine [extracellular space] + Water [cytosol] → ADP [cytosol] + gamma-butyrobetaine [cytosol] + proton [cytosol] + hydrogenphosphate [cytosol]
   Genes: (g.31084.CDS.4385 or g.31084.CDS.408) and (g.31084.CDS.4104 or g.31084.CDS.93 or g.31084.CDS.2449) and (g.31084.CDS.4623 or g.31084.CDS.58)

79. Glycoaldehydye reversible transport (GCALDt)
   glycolaldehyde [extracellular space] ⇌ glycolaldehyde [cytosol]

80. D-gluconate transport via proton symport, reversible (GLCNt2r)
   D-gluconate [extracellular space] + proton [extracellular space] ⇌ D-gluconate [cytosol] + proton [cytosol]
   Genes: g.31084.CDS.4295

81. D-glucose transport via ABC system (GLCabc), EC 3.6.3.17
   ATP [cytosol] + D-glucose [extracellular space] + Water [cytosol] → ADP [cytosol] + D-glucose [cytosol] + proton [cytosol] + hydrogenphosphate [cytosol]
   Genes: ((g.31084.CDS.1645 or g.31084.CDS.4281) and (g.31084.CDS.4448 or g.31084.CDS.1771) and (g.31084.CDS.1458 or g.31084.CDS.5092 or g.31084.CDS.4554)) or g.31084.CDS.1986

82. D-glucose transport via PEP:Pyr PTS (GLCpts)
   D-glucose [extracellular space] + Phosphoenolpyruvate [cytosol] → D-Glucose 6-phosphate [cytosol] + pyruvate [cytosol]
   Genes: ((g.31084.CDS.4912 or g.31084.CDS.3997) and (g.31084.CDS.4912 or g.31084.CDS.3997) and (g.31084.CDS.4912 or g.31084.CDS.3997)) or ((g.31084.CDS.4912 or g.31084.CDS.3997) and g.31084.CDS.926 and (g.31084.CDS.4912 or g.31084.CDS.3997) and (g.31084.CDS.649 or g.31084.CDS.578) and (g.31084.CDS.4912 or g.31084.CDS.3997)) or ((g.31084.CDS.1364 or g.31084.CDS.2242 or g.31084.CDS.512 or g.31084.CDS.5176) and (g.31084.CDS.5176 or g.31084.CDS.1364 or g.31084.CDS.2242 or g.31084.CDS.512))

83. L-glutamine reversible transport via proton symport (GLNt2r)
   L-glutamine [extracellular space] + proton [extracellular space] ⇌ L-glutamine [cytosol] + proton [cytosol]

84. L-glutamate transport via ABC system (GLUabc), EC 3.6.3.21
   ATP [cytosol] + L-glutamate(1-) [extracellular space] + Water [cytosol] → ADP [cytosol] + L-glutamate(1-) [cytosol] + proton [cytosol] + hydrogenphosphate [cytosol]
   Genes: unknown gene and g.31084.CDS.749 and unknown genes

85. L-glutamate transport via proton symport, reversible (GLUt2r)
   L-glutamate(1-) [extracellular space] + proton [extracellular space] ⇌ L-glutamate(1-) [cytosol] + proton [cytosol]

86. Glycyl-L-asparagine transport via ABC system (GLYASNabc)
   ATP [cytosol] + Glycyl-L-asparagine [extracellular space] + Water [cytosol] → ADP [cytosol] + Glycyl-L-asparagine [cytosol] + proton [cytosol] + hydrogenphosphate [cytosol]
   Genes: (g.31084.CDS.3183 or g.31084.CDS.2229 or g.31084.CDS.3641 or g.31084.CDS.4889 or g.31084.CDS.2580 or g.31084.CDS.3088 or g.31084.CDS.3322 or g.31084.CDS.3654 or g.31084.CDS.819 or g.31084.CDS.1313 or g.31084.CDS.700) or (g.31084.CDS.555 or g.31084.CDS.439 or g.31084.CDS.1356 or g.31084.CDS.4823) or (g.31084.CDS.985 or g.31084.CDS.3474 or g.31084.CDS.4163 or g.31084.CDS.928 or g.31084.CDS.2693 or g.31084.CDS.4530 or g.31084.CDS.3899 or g.31084.CDS.1580 or g.31084.CDS.3650 or g.31084.CDS.220) or g.31084.CDS.3853 or (g.31084.CDS.1743 or g.31084.CDS.2890 or g.31084.CDS.99 or g.31084.CDS.237 or g.31084.CDS.3935 or g.31084.CDS.4042 or g.31084.CDS.729 or g.31084.CDS.3632)

87. Glycyl-L-aspartate transport via ABC system (GLYASPabc)
   ATP [cytosol] + Glycyl-L-aspartate [extracellular space] + Water [cytosol] → ADP [cytosol] + Glycyl-L-aspartate [cytosol] + proton [cytosol] + hydrogenphosphate [cytosol]
   Genes: (g.31084.CDS.3322 or g.31084.CDS.3088 or g.31084.CDS.4889 or g.31084.CDS.2580 or g.31084.CDS.3183 or g.31084.CDS.2229 or g.31084.CDS.3641 or g.31084.CDS.1313 or g.31084.CDS.700 or g.31084.CDS.819 or g.31084.CDS.3654) or (g.31084.CDS.1356 or g.31084.CDS.4823 or g.31084.CDS.439 or g.31084.CDS.555) or (g.31084.CDS.3474 or g.31084.CDS.4163 or g.31084.CDS.928 or g.31084.CDS.4530 or g.31084.CDS.2693 or g.31084.CDS.985 or g.31084.CDS.1580 or g.31084.CDS.3650 or g.31084.CDS.220 or g.31084.CDS.3899) or g.31084.CDS.3853 or (g.31084.CDS.4042 or g.31084.CDS.3935 or g.31084.CDS.237 or g.31084.CDS.99 or g.31084.CDS.1743 or g.31084.CDS.2890 or g.31084.CDS.3632 or g.31084.CDS.729)

88. Glycine betaine transport via ABC system (GLYBabc)
   ATP [cytosol] + glycine betaine [extracellular space] + Water [cytosol] → ADP [cytosol] + glycine betaine [cytosol] + proton [cytosol] + hydrogenphosphate [cytosol]
   Genes: ((g.31084.CDS.93 or g.31084.CDS.4104 or g.31084.CDS.2449) and (g.31084.CDS.58 or g.31084.CDS.4623) and (g.31084.CDS.408 or g.31084.CDS.4385)) or g.31084.CDS.3176 or g.31084.CDS.3005 or (g.31084.CDS.2449 or g.31084.CDS.4104 or g.31084.CDS.93)

89. Glycine betaine transport via proton symport, reversible (GLYBt2r)
   glycine betaine [extracellular space] + proton [extracellular space] ⇌ glycine betaine [cytosol] + proton [cytosol]
   Genes: g.31084.CDS.252 or g.31084.CDS.374

90. sn-Glycerol 3-phosphate transport via ABC system (GLYC3Pabc), EC 3.6.3.20
   ATP [cytosol] + Glycerol 3-phosphate [extracellular space] + Water [cytosol] → ADP [cytosol] + Glycerol 3-phosphate [cytosol] + proton [cytosol] + hydrogenphosphate [cytosol]
   Genes: g.31084.CDS.40 or g.31084.CDS.382 or g.31084.CDS.145 or g.31084.CDS.832

91. Gly-Cys ABC transporter (GLYCYSabc)
   ATP [cytosol] + Gly-Cys [extracellular space] + Water [cytosol] → ADP [cytosol] + Gly-Cys [cytosol] + proton [cytosol] + hydrogenphosphate [cytosol]
   Genes: (g.31084.CDS.3654 or g.31084.CDS.819 or g.31084.CDS.700 or g.31084.CDS.1313 or g.31084.CDS.3641 or g.31084.CDS.2229 or g.31084.CDS.3183 or g.31084.CDS.2580 or g.31084.CDS.4889 or g.31084.CDS.3088 or g.31084.CDS.3322) or (g.31084.CDS.555 or g.31084.CDS.4823 or g.31084.CDS.1356 or g.31084.CDS.439) or (g.31084.CDS.1580 or g.31084.CDS.3650 or g.31084.CDS.220 or g.31084.CDS.3899 or g.31084.CDS.3474 or g.31084.CDS.4163 or g.31084.CDS.928 or g.31084.CDS.4530 or g.31084.CDS.2693 or g.31084.CDS.985) or g.31084.CDS.3853 or (g.31084.CDS.1743 or g.31084.CDS.2890 or g.31084.CDS.4042 or g.31084.CDS.3935 or g.31084.CDS.237 or g.31084.CDS.99 or g.31084.CDS.729 or g.31084.CDS.3632)

92. Glycerol Transport via Channel (GLYCt)
   Glycerol [cytosol] ⇌ Glycerol [extracellular space]
   Genes: g.31084.CDS.3330

93. Glycyl-L-glutamine transport via ABC system (GLYGLNabc)
   ATP [cytosol] + Glycyl-L-glutamine [extracellular space] + Water [cytosol] → ADP [cytosol] + Glycyl-L-glutamine [cytosol] + proton [cytosol] + hydrogenphosphate [cytosol]
   Genes: (g.31084.CDS.3183 or g.31084.CDS.3641 or g.31084.CDS.2229 or g.31084.CDS.4889 or g.31084.CDS.2580 or g.31084.CDS.3088 or g.31084.CDS.3322 or g.31084.CDS.3654 or g.31084.CDS.819 or g.31084.CDS.1313 or g.31084.CDS.700) or (g.31084.CDS.439 or g.31084.CDS.1356 or g.31084.CDS.4823 or g.31084.CDS.555) or (g.31084.CDS.985 or g.31084.CDS.4163 or g.31084.CDS.3474 or g.31084.CDS.4530 or g.31084.CDS.2693 or g.31084.CDS.928 or g.31084.CDS.3899 or g.31084.CDS.1580 or g.31084.CDS.3650 or g.31084.CDS.220) or g.31084.CDS.3853 or (g.31084.CDS.99 or g.31084.CDS.237 or g.31084.CDS.4042 or g.31084.CDS.3935 or g.31084.CDS.2890 or g.31084.CDS.1743 or g.31084.CDS.3632 or g.31084.CDS.729)

94. Glycyl-L-glutamate transport via ABC system (GLYGLUabc)
   ATP [cytosol] + Glycyl-L-glutamate [extracellular space] + Water [cytosol] → ADP [cytosol] + Glycyl-L-glutamate [cytosol] + proton [cytosol] + hydrogenphosphate [cytosol]
   Genes: (g.31084.CDS.819 or g.31084.CDS.700 or g.31084.CDS.1313 or g.31084.CDS.3654 or g.31084.CDS.3088 or g.31084.CDS.3322 or g.31084.CDS.3641 or g.31084.CDS.2229 or g.31084.CDS.3183 or g.31084.CDS.2580 or g.31084.CDS.4889) or (g.31084.CDS.439 or g.31084.CDS.1356 or g.31084.CDS.4823 or g.31084.CDS.555) or (g.31084.CDS.985 or g.31084.CDS.2693 or g.31084.CDS.4530 or g.31084.CDS.928 or g.31084.CDS.4163 or g.31084.CDS.3474 or g.31084.CDS.3899 or g.31084.CDS.220 or g.31084.CDS.1580 or g.31084.CDS.3650) or g.31084.CDS.3853 or (g.31084.CDS.3632 or g.31084.CDS.729 or g.31084.CDS.99 or g.31084.CDS.237 or g.31084.CDS.3935 or g.31084.CDS.4042 or g.31084.CDS.2890 or g.31084.CDS.1743)